A KEGG organism pathway
Organism: Psychrobacter sp. KH172YL61 (Prokaryotes > Bacteria > other Gammaproteobacteria > Psychrobacter)
Projected from a reference pathway through KEGG orthologs, so not all of it need apply to this organism.

## Reaction sequence 1
(1) GTP => Formamidopyrimidine nucleoside triphosphate. GTP + H2O <=> Formamidopyrimidine nucleoside triphosphate (R00428, EC 3.5.4.16). Catalysed by GTP cyclohydrolase IA: folE (PKHYL_18910).
(2) Formamidopyrimidine nucleoside triphosphate => 2,5-Diaminopyrimidine nucleoside triphosphate. Formamidopyrimidine nucleoside triphosphate + H2O <=> 2,5-Diaminopyrimidine nucleoside triphosphate + Formate (R05046, EC 3.5.4.16). Catalysed by GTP cyclohydrolase IA: folE.
(3) 2,5-Diaminopyrimidine nucleoside triphosphate <=> 2,5-Diamino-6-(5'-triphosphoryl-3',4'-trihydroxy-2'-oxopentyl)-amino-4-oxopyrimidine (R05048, EC 3.5.4.16). Catalysed by GTP cyclohydrolase IA: folE.
(4) 2,5-Diamino-6-(5'-triphosphoryl-3',4'-trihydroxy-2'-oxopentyl)-amino-4-oxopyrimidine => 7,8-Dihydroneopterin 3'-triphosphate. 7,8-Dihydroneopterin 3'-triphosphate + H2O <=> 2,5-Diamino-6-(5'-triphosphoryl-3',4'-trihydroxy-2'-oxopentyl)-amino-4-oxopyrimidine (R04639, EC 3.5.4.16). Catalysed by GTP cyclohydrolase IA: folE.
(5) 7,8-Dihydroneopterin 3'-triphosphate => 6-Carboxy-5,6,7,8-tetrahydropterin. 7,8-Dihydroneopterin 3'-triphosphate + H2O <=> 6-Carboxy-5,6,7,8-tetrahydropterin + Acetaldehyde + Triphosphate (R09959, EC 4.1.2.50). Catalysed by 6-pyruvoyltetrahydropterin/6-carboxytetrahydropterin synthase: PKHYL_17590.
(6) 6-Carboxy-5,6,7,8-tetrahydropterin => 7-Carboxy-7-carbaguanine. 6-Carboxy-5,6,7,8-tetrahydropterin <=> 7-Carboxy-7-carbaguanine + Ammonia (R10002, EC 4.3.99.3). Catalysed by 7-carboxy-7-deazaguanine synthase: queE (PKHYL_12860).
(7) 7-Carboxy-7-carbaguanine => 7-Cyano-7-carbaguanine. 2 ATP + Ammonia + 7-Carboxy-7-carbaguanine <=> 2 AMP + 2 Diphosphate + 7-Cyano-7-carbaguanine (R09978, EC 6.3.4.20). Catalysed by 7-cyano-7-deazaguanine synthase: PKHYL_13420.
(8) 7-Cyano-7-carbaguanine => 7-Aminomethyl-7-carbaguanine. 7-Aminomethyl-7-carbaguanine + 2 NADP+ <=> 7-Cyano-7-carbaguanine + 2 NADPH + 2 H+ (R07605, EC 1.7.1.13). Catalysed by 7-cyano-7-deazaguanine reductase: queF (PKHYL_07430).

## Reaction sequence 2 (genes listed for only part of it)
(1) GTP => Formamidopyrimidine nucleoside triphosphate. Reaction R00428 (folE), as in step 1 of reaction sequence 1.
(2) Formamidopyrimidine nucleoside triphosphate => 2,5-Diaminopyrimidine nucleoside triphosphate. Reaction R05046 (folE), as in step 2 of reaction sequence 1.
(3) 2,5-Diaminopyrimidine nucleoside triphosphate => 2,5-Diamino-6-(5'-triphosphoryl-3',4'-trihydroxy-2'-oxopentyl)-amino-4-oxopyrimidine. Reaction R05048 (folE), as in step 3 of reaction sequence 1.
(4) 2,5-Diamino-6-(5'-triphosphoryl-3',4'-trihydroxy-2'-oxopentyl)-amino-4-oxopyrimidine => 7,8-Dihydroneopterin 3'-triphosphate. Reaction R04639 (folE), as in step 4 of reaction sequence 1.
(5) 7,8-Dihydroneopterin 3'-triphosphate => Dihydroneopterin phosphate. Reaction R04638. No gene is listed for this step.
(6) Dihydroneopterin phosphate => 7,8-Dihydroneopterin. Reaction R04621. No gene is listed for this step.
(7) 7,8-Dihydroneopterin => 6-(Hydroxymethyl)-7,8-dihydropterin. 7,8-Dihydroneopterin <=> Glycolaldehyde + 6-(Hydroxymethyl)-7,8-dihydropterin (R03504, EC 4.1.2.25). Catalysed by 7,8-dihydroneopterin aldolase/epimerase/oxygenase: folB (PKHYL_22070).
(8) 6-(Hydroxymethyl)-7,8-dihydropterin => 6-Hydroxymethyl-7,8-dihydropterin diphosphate. ATP + 6-(Hydroxymethyl)-7,8-dihydropterin <=> AMP + 6-Hydroxymethyl-7,8-dihydropterin diphosphate (R03503, EC 2.7.6.3). Catalysed by 2-amino-4-hydroxy-6-hydroxymethyldihydropteridine diphosphokinase: PKHYL_01920.
(9) From the product of step 7: 6-(Hydroxymethyl)-7,8-dihydropterin => Dihydropteroate. 6-(Hydroxymethyl)-7,8-dihydropterin + 4-Aminobenzoate <=> Dihydropteroate + H2O (R03066, EC 2.5.1.15). Catalysed by dihydropteroate synthase: PKHYL_33330.
(10) From the product of step 8: 6-Hydroxymethyl-7,8-dihydropterin diphosphate => Dihydropteroate. 6-Hydroxymethyl-7,8-dihydropterin diphosphate + 4-Aminobenzoate <=> Diphosphate + Dihydropteroate (R03067, EC 2.5.1.15). Catalysed by dihydropteroate synthase: PKHYL_33330.
(11) Dihydropteroate => Dihydrofolate. ATP + Dihydropteroate + L-Glutamate <=> ADP + Orthophosphate + Dihydrofolate (R02237, EC 6.3.2.12, 6.3.2.17). Catalysed by dihydrofolate synthase / folylpolyglutamate synthase: folC (PKHYL_07550).
(12) Dihydrofolate <=> Tetrahydrofolate. Tetrahydrofolate + NAD+ <=> Dihydrofolate + NADH + H+ (R00936, EC 1.5.1.3). Catalysed by dihydrofolate reductase: PKHYL_38630. Alternatively: Tetrahydrofolate + NADP+ <=> Dihydrofolate + NADPH + H+ (R00939, EC 1.5.1.3). Catalysed by dihydrofolate reductase: PKHYL_38630.

## Reaction sequence 3 (genes listed for only part of it)
(1) GTP => (8S)-3',8-Cyclo-7,8-dihydroguanosine 5'-triphosphate. GTP + S-Adenosyl-L-methionine + Reduced acceptor <=> (8S)-3',8-Cyclo-7,8-dihydroguanosine 5'-triphosphate + 5'-Deoxyadenosine + L-Methionine + Acceptor (R09394, EC 4.1.99.22). Catalysed by GTP 3',8-cyclase: moaA (PKHYL_29830).
(2) (8S)-3',8-Cyclo-7,8-dihydroguanosine 5'-triphosphate => Precursor Z. (8S)-3',8-Cyclo-7,8-dihydroguanosine 5'-triphosphate + H2O <=> Precursor Z + Diphosphate (R11372, EC 4.6.1.17). Catalysed by cyclic pyranopterin monophosphate synthase: PKHYL_29780.
(3) Precursor Z => Molybdopterin. Precursor Z + 2 Thiocarboxy-[sulfur-carrier protein] <=> Molybdopterin + 2 Sulfur-carrier protein (R09395, EC 2.8.1.12). Catalysed by molybdopterin synthase catalytic subunit: PKHYL_29760.
(4) Molybdopterin => Adenylated molybdopterin. ATP + Molybdopterin <=> Diphosphate + Adenylated molybdopterin (R09726, EC 2.7.7.75). Catalysed by molybdopterin adenylyltransferase: moaB1 (PKHYL_29810).
(5) Adenylated molybdopterin => Molybdoenzyme molybdenum cofactor. Reaction R09735. No gene is listed for this step.

## Further reactions
* GTP => 2,5-Diamino-6-(5-phospho-D-ribosylamino)pyrimidin-4(3H)-one. GTP + 4 H2O <=> Formate + 2,5-Diamino-6-(5-phospho-D-ribosylamino)pyrimidin-4(3H)-one + 2 Orthophosphate (R00425, EC 3.5.4.25). Catalysed by GTP cyclohydrolase II: ribA (PKHYL_03920); 3,4-dihydroxy 2-butanone 4-phosphate synthase / GTP cyclohydrolase II: ribB (PKHYL_01610).
* 7,8-Dihydroneopterin 3'-triphosphate => 6-Pyruvoyltetrahydropterin. 7,8-Dihydroneopterin 3'-triphosphate <=> 6-Pyruvoyltetrahydropterin + Triphosphate (R04286, EC 4.2.3.12). Catalysed by 6-pyruvoyltetrahydropterin/6-carboxytetrahydropterin synthase: PKHYL_17590.
* 7,8-Dihydroneopterin => 7,8-Dihydroxanthopterin. 7,8-Dihydroneopterin + Oxygen <=> 7,8-Dihydroxanthopterin + Formate + Glycolaldehyde (R11037, EC 1.13.11.81). Catalysed by 7,8-dihydroneopterin aldolase/epimerase/oxygenase: folB.
* 7,8-Dihydroneopterin <=> 7,8-Dihydromonapterin (R11073, EC 5.1.99.8). Catalysed by 7,8-dihydroneopterin aldolase/epimerase/oxygenase: folB.
* Dihydrofolate <=> Folate. Dihydrofolate + NAD+ <=> Folate + NADH + H+ (R02235, EC 1.5.1.3). Catalysed by dihydrofolate reductase: PKHYL_38630.
* Folate => Tetrahydrofolate. Tetrahydrofolate + 2 NAD+ <=> Folate + 2 NADH + 2 H+ (R00937, EC 1.5.1.3). Catalysed by dihydrofolate reductase: PKHYL_38630.
* Tetrahydrofolate <=> THF-L-glutamate. ATP + Tetrahydrofolate + L-Glutamate <=> ADP + Orthophosphate + THF-L-glutamate (R00942, EC 6.3.2.17). Catalysed by dihydrofolate synthase / folylpolyglutamate synthase: folC.
* Folate => Tetrahydrofolate. Tetrahydrofolate + 2 NADP+ <=> Folate + 2 NADPH + 2 H+ (R00940, EC 1.5.1.3). Catalysed by dihydrofolate reductase: PKHYL_38630.
* Dihydrofolate <=> Folate. Dihydrofolate + NADP+ <=> Folate + NADPH + H+ (R02236, EC 1.5.1.3). Catalysed by dihydrofolate reductase: PKHYL_38630.
* Tetrahydrobiopterin => 4a-Hydroxytetrahydrobiopterin. L-Phenylalanine + Tetrahydrobiopterin + Oxygen <=> L-Tyrosine + 4a-Hydroxytetrahydrobiopterin (R07211, EC 1.14.16.1). Catalysed by phenylalanine-4-hydroxylase: phhA (PKHYL_21750).
* 4a-Hydroxytetrahydrobiopterin => Dihydrobiopterin. 4a-Hydroxytetrahydrobiopterin <=> Dihydrobiopterin + H2O (R04734, EC 4.2.1.96). Catalysed by 4a-hydroxytetrahydrobiopterin dehydratase: pcbD (PKHYL_02090), PKHYL_21740.
* 7,8-Dihydrobiopterin => Tetrahydrobiopterin. Tetrahydrobiopterin + NADP+ <=> 7,8-Dihydrobiopterin + NADPH + H+ (R11765, EC 1.5.1.3, 1.5.1.33). Catalysed by dihydrofolate reductase: PKHYL_38630; pteridine reductase: PKHYL_16740.
* Molybdoenzyme molybdenum cofactor => Guanylyl molybdenum cofactor. Molybdoenzyme molybdenum cofactor + GTP <=> Guanylyl molybdenum cofactor + Diphosphate (R11581, EC 2.7.7.77). Catalysed by molybdenum cofactor guanylyltransferase: PKHYL_29800.
* Molybdoenzyme molybdenum cofactor => Cytidylyl molybdenum cofactor. Molybdoenzyme molybdenum cofactor + CTP <=> Cytidylyl molybdenum cofactor + Diphosphate (R11582, EC 2.7.7.76). Catalysed by molybdenum cofactor cytidylyltransferase: PKHYL_08370.
* 4-Amino-4-deoxychorismate => 4-Aminobenzoate. 4-Amino-4-deoxychorismate <=> 4-Aminobenzoate + Pyruvate (R05553, EC 4.1.3.38). Catalysed by 4-amino-4-deoxychorismate lyase: pabC (PKHYL_02300).
* Biopterin => Tetrahydrobiopterin. Tetrahydrobiopterin + 2 NADP+ <=> Biopterin + 2 NADPH + 2 H+ (R01812, EC 1.5.1.33). Catalysed by pteridine reductase: PKHYL_16740.
* Biopterin => 7,8-Dihydrobiopterin. 7,8-Dihydrobiopterin + NADP+ <=> Biopterin + NADPH + H+ (R12644, EC 1.5.1.33). Catalysed by pteridine reductase: PKHYL_16740.
* THF-polyglutamate <=> THF-polyglutamate. ATP + THF-polyglutamate(n) + L-Glutamate <=> ADP + Orthophosphate + THF-polyglutamate(n+1) (R04241, EC 6.3.2.17). Catalysed by dihydrofolate synthase / folylpolyglutamate synthase: folC.

Name of this pathway: Folate biosynthesis - Psychrobacter sp. KH172YL61
KEGG pathway pky00790
Class: Metabolism > Metabolism of cofactors and vitamins

## Modules complete in this genome
* PreQ1 biosynthesis, GTP => 7-Aminomethyl-7-deazaguanine (M00988)
